GCA_003479805.1 (dienerlab/2026_strain_course): N10-formyl-tetrahydrofolate biosynthesis
Organism: an organism or community that the file does not name
12 reactions and 7 genes.

- Homocysteine + 5-Methyltetrahydrofolate => L-Methionine + Tetrahydrofolate in the cytosol. 5-Methyltetrahydrofolate:L-homocysteine S-methyltransferase (EC 2.1.1.13), encoded by QUHV01000018_1_16. KEGG R00946; MetaNetX MNXR101481.
- NAD + Tetrahydrofolate <=> H+ + NADH + Dihydrofolate in the cytosol. 5,6,7,8-Tetrahydrofolate:NAD+ oxidoreductase (EC 1.5.1.3), encoded by QUHV01000001_1_52 or QUHV01000001_1_92 or QUHV01000007_1_73 or QUHV01000016_1_3. KEGG R00936; MetaNetX MNXR97402.
- NADP + Tetrahydrofolate <=> H+ + NADPH + Dihydrofolate in the cytosol. 5,6,7,8-Tetrahydrofolate:NADP+ oxidoreductase (EC 1.5.1.3), encoded by QUHV01000001_1_52 or QUHV01000001_1_92 or QUHV01000007_1_73 or QUHV01000016_1_3. KEGG R00939; MetaNetX MNXR97401.
- NAD + Dihydrofolate <=> H+ + NADH + Folate in the cytosol. Dihydrofolate:NAD+ oxidoreductase (EC 1.5.1.3), encoded by QUHV01000001_1_52 or QUHV01000001_1_92 or QUHV01000007_1_73 or QUHV01000016_1_3. KEGG R02235; MetaNetX MNXR97399.
- H+ + NADPH + Folate => NADP + Dihydrofolate in the cytosol. Dihydrofolate:NADP+ oxidoreductase (EC 1.5.1.3), encoded by QUHV01000001_1_52 or QUHV01000001_1_92 or QUHV01000007_1_73 or QUHV01000016_1_3. KEGG R02236; MetaNetX MNXR97400.
- 2 H+ + 2 NADPH + Folate => 2 NADP + Tetrahydrofolate in the cytosol. 5,6,7,8-tetrahydrofolate:NADP+ oxidoreductase (EC 1.5.1.3), encoded by QUHV01000001_1_52 or QUHV01000001_1_92 or QUHV01000007_1_73 or QUHV01000016_1_3. KEGG R00940; MetaNetX MNXR104810.
- H2O + Glycine + 5-10-Methylenetetrahydrofolate <=> L-Serine + Tetrahydrofolate in the cytosol. 5,10-Methylenetetrahydrofolate:glycine hydroxymethyltransferase (EC 2.1.2.1), encoded by QUHV01000003_1_18. KEGG R00945; MetaNetX MNXR100142.
- L-Serine + H4MPT => H2O + Glycine + 5,10-Methylenetetrahydromethanopterin in the cytosol. 5,10-methylenetetrahydromethanopterin:glycine hydroxymethyltransferase (EC 2.1.2.1), encoded by QUHV01000003_1_18. Closed in the default model.
- 2 H+ + 2 NADH + Folate => 2 NAD + Tetrahydrofolate in the cytosol. 5,6,7,8-Tetrahydrofolate:NAD+ oxidoreductase (EC 1.5.1.3), encoded by QUHV01000001_1_52 or QUHV01000001_1_92 or QUHV01000007_1_73 or QUHV01000016_1_3. KEGG R00937; MetaNetX MNXR104809.
- NADP + 5-10-Methylenetetrahydrofolate <=> NADPH + 5-10-Methenyltetrahydrofolate in the cytosol. 5,10-methylenetetrahydrofolate:NADP+ oxidoreductase (EC 1.5.1.5), encoded by QUHV01000003_1_8. KEGG R01220; MetaNetX MNXR101749.
- H2O + 5-10-Methenyltetrahydrofolate <=> H+ + 10-Formyltetrahydrofolate in the cytosol. 5,10-Methenyltetrahydrofolate 5-hydrolase(decyclizing) (EC 3.5.4.9), encoded by QUHV01000003_1_8. KEGG R01655; MetaNetX MNXR101748.
- 5-Methyltetrahydropteroyltri-L-glutamate + Selenohomocysteine <=> Tetrahydropteroyltri-L-glutamate + Selenomethionine in the cytosol. 5-methyltetrahydropteroyltri-L-glutamate:L-selenohomocysteine Se-methyltransferase (EC 2.1.1.13), encoded by QUHV01000018_1_16.

Genes: QUHV01000001_1_52, QUHV01000001_1_92, QUHV01000007_1_73, QUHV01000016_1_3, QUHV01000003_1_18, QUHV01000018_1_16, QUHV01000003_1_8